One subsystem of GCA_000156175.1 (dienerlab/2026_strain_course), a genome-scale metabolic model of an organism or community that the file does not name: 32 reactions and 3 genes.

1. Butyryl-[acyl-carrier protein]:malonyl-CoA C-acyltransferase(decarboxylating, oxoacyl- and enoyl-reducing), EC 2.3.1.85, 2.3.1.86
   H+ + NADH + But-2-enoyl-[acyl-carrier protein] → NAD + Butyryl-ACP  (cytosol)
   Genes: GG692710_1_760

2. butyryl-[acyl-carrier protein]:malonyl-[acyl-carrier-protein] C-acyltransferase (decarboxylating), EC 2.3.1.85, 2.3.1.86
   H+ + Butyryl-ACP + Malonyl-acyl-carrierprotein- → CO2 + 3-Oxohexanoyl-[acp] + ACP  (cytosol)
   Genes: GG692710_1_760

3. (3R)-3-Hydroxyhexanoyl-[acyl-carrier-protein]:NADP+ oxidoreductase, EC 2.3.1.85, 2.3.1.86
   NADP + D-3-Hydroxyhexanoyl-[acp] ⇌ H+ + NADPH + 3-Oxohexanoyl-[acp]  (cytosol)
   Genes: GG692710_1_760

4. Dodecanoyl-[acyl-carrier protein]:malonyl-CoA C-acyltransferase(decarboxylating, oxoacyl- and enoyl-reducing), EC 2.3.1.85, 2.3.1.86
   H+ + NADH + (2E)-Dodecenoyl-[acp] → NAD + Dodecanoyl-ACP  (cytosol)
   Genes: GG692710_1_760

5. dodecanoyl-[acyl-carrier-protein]:malonyl-[acyl-carrier-protein] C-acyltransferase (decarboxylating), EC 2.3.1.85, 2.3.1.86
   H+ + Dodecanoyl-ACP + Malonyl-acyl-carrierprotein- → CO2 + 3-oxotetradecanoyl-acp + ACP  (cytosol)
   Genes: GG692710_1_760

6. (3R)-3-Hydroxytetradecanoyl-[acyl-carrier-protein]:NADP+ oxidoreductase, EC 2.3.1.85, 2.3.1.86
   NADP + HMA ⇌ H+ + NADPH + 3-oxotetradecanoyl-acp  (cytosol)
   Genes: GG692710_1_760

7. Dodecanoyl-[acyl-carrier-protein] hydrolase, EC 3.1.2.21
   H2O + Dodecanoyl-ACP → H+ + ACP + ddca  (cytosol)
   Genes: GG692710_1_660 or GG692710_1_693

8. (3R)-3-Hydroxybutanoyl-[acyl-carrier-protein] hydro-lyase, EC 2.3.1.85, 2.3.1.86
   D-3-Hydroxyhexanoyl-[acp] ⇌ H2O + (2E)-Hexenoyl-[acp]  (cytosol)
   Genes: GG692710_1_760

9. Hexanoyl-[acyl-carrier protein]:malonyl-CoA C-acyltransferase(decarboxylating, oxoacyl- and enoyl-reducing), EC 2.3.1.85, 2.3.1.86
   H+ + NADH + (2E)-Hexenoyl-[acp] → NAD + Hexanoyl-ACP  (cytosol)
   Genes: GG692710_1_760

10. hexanoyl-[acyl-carrier protein]:malonyl-[acyl-carrier-protein] C-acyltransferase (decarboxylating), EC 2.3.1.85, 2.3.1.86
   H+ + Hexanoyl-ACP + Malonyl-acyl-carrierprotein- → CO2 + 3-oxooctanoyl-acp + ACP  (cytosol)
   Genes: GG692710_1_760

11. (3R)-3-Hydroxyoctanoyl-[acyl-carrier-protein]:NADP+ oxidoreductase, EC 2.3.1.85, 2.3.1.86
   NADP + (R)-3-Hydroxyoctanoyl-[acyl-carrier protein] ⇌ H+ + NADPH + 3-oxooctanoyl-acp  (cytosol)
   Genes: GG692710_1_760

12. (3R)-3-Hydroxypalmitoyl-[acyl-carrier-protein] hydro-lyase, EC 2.3.1.85, 2.3.1.86
   R-3-hydroxypalmitoyl-acyl-carrierprotein- ⇌ H2O + (2E)-Hexadecenoyl-[acp]  (cytosol)
   Genes: GG692710_1_760

13. Hexadecanoyl-[acyl-carrier protein]:malonyl-CoA C-acyltransferase(decarboxylating, oxoacyl- and enoyl-reducing), EC 2.3.1.85, 2.3.1.86
   H+ + NADH + (2E)-Hexadecenoyl-[acp] → NAD + hexadecanoyl-acp  (cytosol)
   Genes: GG692710_1_760

14. (3R)-3-Hydroxybutanoyl-[acyl-carrier-protein] hydro-lyase, EC 2.3.1.85, 2.3.1.86
   (R)-3-Hydroxyoctanoyl-[acyl-carrier protein] → H2O + (2E)-Octenoyl-[acp]  (cytosol)
   Genes: GG692710_1_760

15. Octanoyl-[acyl-carrier protein]:malonyl-CoA C-acyltransferase(decarboxylating, oxoacyl- and enoyl-reducing), EC 2.3.1.85, 2.3.1.86
   H+ + NADH + (2E)-Octenoyl-[acp] → NAD + Octanoyl-ACP  (cytosol)
   Genes: GG692710_1_760

16. Octanoyl-[acyl-carrier protein]:malonyl-[acyl-carrier-protein] C-acyltransferase (decarboxylating), EC 2.3.1.85, 2.3.1.86
   H+ + Octanoyl-ACP + Malonyl-acyl-carrierprotein- → CO2 + 3-oxodecanoyl-acp + ACP  (cytosol)
   Genes: GG692710_1_760

17. (3R)-3-Hydroxydecanoyl-[acyl-carrier-protein]:NADP+ oxidoreductase, EC 2.3.1.85, 2.3.1.86
   H+ + NADPH + 3-oxodecanoyl-acp → NADP + (R)-3-Hydroxydecanoyl-[acyl-carrier protein]  (cytosol)
   Genes: GG692710_1_760

18. (3R)-3-Hydroxybutanoyl-[acyl-carrier-protein] hydro-lyase, EC 2.3.1.85, 2.3.1.86
   (R)-3-Hydroxydecanoyl-[acyl-carrier protein] ⇌ H2O + (2E)-Decenoyl-[acp]  (cytosol)
   Genes: GG692710_1_760

19. Decanoyl-[acyl-carrier protein]:malonyl-CoA C-acyltransferase(decarboxylating, oxoacyl- and enoyl-reducing), EC 2.3.1.85, 2.3.1.86
   H+ + NADH + (2E)-Decenoyl-[acp] → NAD + Decanoyl-ACP  (cytosol)
   Genes: GG692710_1_760

20. Decanoyl-[acyl-carrier protein]:malonyl-[acyl-carrier-protein] C-acyltransferase (decarboxylating), EC 2.3.1.85, 2.3.1.86
   H+ + Decanoyl-ACP + Malonyl-acyl-carrierprotein- → CO2 + 3-oxododecanoyl-acp + ACP  (cytosol)
   Genes: GG692710_1_760

21. (3R)-3-Hydroxydodecanoyl-[acyl-carrier-protein]:NADP+ oxidoreductase, EC 2.3.1.85, 2.3.1.86
   NADP + D-3-Hydroxydodecanoyl-[acp] ⇌ H+ + NADPH + 3-oxododecanoyl-acp  (cytosol)
   Genes: GG692710_1_760

22. fatty-acyl-ACP hydrolase, EC 3.1.2.14
   H2O + Decanoyl-ACP → H+ + ACP + Decanoate  (cytosol)

23. fatty-acyl-ACP hydrolase, EC 3.1.2.14
   H2O + Octanoyl-ACP → H+ + ACP + octanoate  (cytosol)

24. (3R)-3-Hydroxypalmitoyl-[acyl-carrier-protein] hydro-lyase, EC 2.3.1.85, 2.3.1.86
   HMA ⇌ H2O + (2E)-Tetradecenoyl-[acp]  (cytosol)
   Genes: GG692710_1_760

25. Tetradecanoyl-[acyl-carrier protein]:malonyl-CoA C-acyltransferase(decarboxylating, oxoacyl- and enoyl-reducing), EC 2.3.1.85, 2.3.1.86
   H+ + NADH + (2E)-Tetradecenoyl-[acp] → NAD + Myristoyl-ACP  (cytosol)
   Genes: GG692710_1_760

26. Tetradecanoyl-[acyl-carrier protein]:malonyl-[acyl-carrier-protein] C-acyltransferase (decarboxylating), EC 2.3.1.85, 2.3.1.86
   H+ + Myristoyl-ACP + Malonyl-acyl-carrierprotein- → CO2 + 3-oxohexadecanoyl-acp + ACP  (cytosol)
   Genes: GG692710_1_760

27. (3R)-3-Hydroxypalmitoyl-[acyl-carrier-protein]:NADP+ oxidoreductase, EC 2.3.1.85, 2.3.1.86
   NADP + R-3-hydroxypalmitoyl-acyl-carrierprotein- ⇌ H+ + NADPH + 3-oxohexadecanoyl-acp  (cytosol)
   Genes: GG692710_1_760

28. fatty-acyl-ACP hydrolase, EC 3.1.2.14
   H2O + Myristoyl-ACP → H+ + ACP + Myristic acid  (cytosol)

29. (3R)-3-Hydroxybutanoyl-[acyl-carrier protein]:NADP+ oxidoreductase, EC 2.3.1.85, 2.3.1.86
   NADP + (R)-3-Hydroxybutanoyl-[acyl-carrier protein] ⇌ H+ + NADPH + Acetoacetyl-ACP  (cytosol)
   Genes: GG692710_1_760

30. Acyl-[acyl-carrier-protein]:malonyl-[acyl-carrier-protein] C-acyltransferase (decarboxylating), EC 2.3.1.85, 2.3.1.86
   H+ + Malonyl-acyl-carrierprotein- + Acetyl-ACP → CO2 + Acetoacetyl-ACP + ACP  (cytosol)
   Genes: GG692710_1_760

31. fatty-acyl-ACP hydrolase, EC 3.1.2.14
   H2O + Octadecanoyl-ACP → H+ + ACP + ocdca  (cytosol)

32. RXN-9548, EC 3.1.2.14
   H2O + Stearoyl-[acyl-carrier protein] → H+ + ACP + ocdca  (cytosol)

Genes: GG692710_1_760, GG692710_1_660, GG692710_1_693

Subsystem: cis-vaccenate biosynthesis